Model Exported from COBRA Toolbox (emilpaulitz/PCM): MetaCyc:L-tyrosine degradation I
Organism: Arabidopsis thaliana
3 reactions and 37 genes.

1. L-tyrosine:2-oxoglutarate aminotransferase (R00734), EC 2.6.1.1, 2.6.1.9
   alpha-Ketoglutarate, 2-Oxoglutarate + H+, proton + L-Tyrosine <=> Glutamate + 3-(4-Hydroxyphenyl)pyruvate  (chloroplast)
   Genes: HISN6B [AT1G71920] or AAT [AT2G22250] or ASP5 [AT4G31990] or HPA1 [AT5G10330] or lcl_NC_003070.9_prot_NP_001117584.1_10954 or lcl_NC_003070.9_prot_NP_001154467.1_10955 or lcl_NC_003070.9_prot_NP_001319364.1_10953 or lcl_NC_003070.9_prot_NP_001321653.1_10956 or lcl_NC_003070.9_prot_NP_001321654.1_10957 or lcl_NC_003070.9_prot_NP_177337.1_10952 or lcl_NC_003071.7_prot_NP_001031394.1_2571 or lcl_NC_003071.7_prot_NP_565529.1_2570 or lcl_NC_003071.7_prot_NP_850022.1_2572 or lcl_NC_003075.7_prot_NP_001031767.1_5843 or lcl_NC_003075.7_prot_NP_001190885.1_5846 or lcl_NC_003075.7_prot_NP_194927.1_5844 or lcl_NC_003075.7_prot_NP_849483.1_5845 or lcl_NC_003076.8_prot_NP_001031867.1_1717 or lcl_NC_003076.8_prot_NP_001078564.1_1719 or lcl_NC_003076.8_prot_NP_001318526.1_1718 or lcl_NC_003076.8_prot_NP_001330915.1_1723 or lcl_NC_003076.8_prot_NP_001330916.1_1722 or lcl_NC_003076.8_prot_NP_001330917.1_1720 or lcl_NC_003076.8_prot_NP_001330918.1_1721 or lcl_NC_003076.8_prot_NP_196713.1_1967 or lcl_NC_003076.8_prot_NP_197456.1_3368 or lcl_NC_003076.8_prot_NP_568226.1_1716

2. 4-hydroxyphenylpyruvate:oxygen oxidoreductase (hydroxylating,decarboxylating); 1.13.11.27 (R02521)
   O2, oxygen + 3-(4-Hydroxyphenyl)pyruvate => CO2, carbon dioxide + Homogentisate  (chloroplast)
   Genes: PDS1 [AT1G06570]

3. 4-fumarylacetoacetate fumarylhydrolase (R01364), EC 3.7.1.2
   2 H+, proton + Fumarate + Acetoacetate => H2O, water + 4-Fumarylacetoacetate  (chloroplast)
   Genes: GRMZM2G177937_T02.CDS or GRMZM2G177937_T01.CDS or GRMZM2G177937_T03.CDS or GRMZM2G088305_T01.CDS or GRMZM2G029566_T02.CDS or GRMZM2G093359_T02.CDS or GRMZM2G029566_T01.CDS or GRMZM2G093359_T01.CDS or GRMZM2G029566_T03.CDS
   Note: Evidence and GPR from Uniprot or BRENDA